One subsystem of EMBL GEMs Vibrio fluvialis ATCC 33809, a genome-scale metabolic model of Vibrio fluvialis ATCC 33809: 19 reactions and 17 genes.
The model file names no subsystems; reactions are grouped by the subsystem or pathway that their identifiers have in BiGG, VMH, KEGG or MetaCyc, so a group may be only a fragment of its pathway.

- H2O + (S)-3-Hydroxyisobutyryl-CoA -> CoA + H+ + 3-Hydroxy-2-methylpropanoate in the cytosol. 3-hydroxyisobutyryl-CoA hydrolase (EC 3.1.2.4), no gene assigned.
- NAD+ + 3-Hydroxy-2-methylpropanoate -> H+ + NADH + (S)-Methylmalonate semialdehyde in the cytosol. 3-hydroxyisobutyrate dehydrogenase (EC 1.1.1.35), encoded by mmsB [WP_024373131_1].
- O2 + 2 Isobutyryl-CoA -> 2 H2O + 2 2-Methylprop-2-enoyl-CoA in the cytosol. Acyl CoA dehydrogenase  isobutyryl CoA (EC 1.3.99.2), no gene assigned.
- (R)-2,3-Dihydroxy-3-methylbutanoate -> 3-Methyl-2-oxobutanoate + H2O in the cytosol. Dihydroxy-acid dehydratase (2,3-dihydroxy-3-methylbutanoate) (EC 4.2.1.9), encoded by AL536_RS24105 [WP_020329019_1] or ilvD [WP_020332586_1].
- 3-Methyl-2-oxobutanoate + Acetyl-CoA + H2O -> 3-Carboxy-3-hydroxy-4-methylpentanoate + CoA + H+ in the cytosol. 2-isopropylmalate synthase (EC 2.3.3.13), encoded by leuA [WP_061056054_1] or leuA [WP_061056124_1].
- 2-Isopropylmaleate + H2O <-> 3-Carboxy-3-hydroxy-4-methylpentanoate in the cytosol. 2-isopropylmalate hydratase (EC 4.2.1.33), encoded by leuD [WP_020332131_1] and leuC [WP_061056123_1].
- 2-Oxoglutarate + L-Valine <-> 3-Methyl-2-oxobutanoate + L-Glutamate in the cytosol. Valine transaminase (EC 2.6.1.6), encoded by ilvE [WP_020332585_1].
- 3-Methyl-2-oxobutanoate + L-Alanine -> Pyruvate + L-Valine in the cytosol. Valine-pyruvate aminotransferase (EC 2.6.1.66), encoded by AL536_RS43180 [WP_061057053_1].
- 2-Oxobutanoate + H+ + Pyruvate -> (S)-2-Aceto-2-hydroxybutanoate + CO2 in the cytosol. 2-aceto-2-hydroxybutanoate synthase (EC 2.2.1.6), encoded by (ilvM [WP_014204160_1] and ilvG [WP_020332584_1]) or (ilvN [WP_020332142_1] and AL536_RS30660 [WP_061056125_1]).
- (S)-2-Aceto-2-hydroxybutanoate + H+ + NADPH <-> (R)-2,3-Dihydroxy-3-methylpentanoate + NADP+ in the cytosol. Ketol-acid reductoisomerase (2-Acetolactate) (EC 1.1.1.86), encoded by ilvC [WP_020433563_1].
- (R)-2,3-Dihydroxy-3-methylpentanoate -> (S)-3-Methyl-2-oxopentanoate + H2O in the cytosol. Dihydroxy-acid dehydratase (2,3-dihydroxy-3-methylpentanoate) (EC 4.2.1.9), encoded by AL536_RS24105 [WP_020329019_1] or ilvD [WP_020332586_1].
- 2-Oxoglutarate + L-Isoleucine <-> (S)-3-Methyl-2-oxopentanoate + L-Glutamate in the cytosol. Isoleucine transaminase (EC 2.6.1.42), encoded by ilvE [WP_020332585_1].
- 4-Methyl-2-oxopentanoate + L-Glutamate -> 2-Oxoglutarate + L-Leucine in the cytosol. Leucine transaminase (irreversible) (EC 2.6.1.67), encoded by ilvE [WP_020332585_1] or AL536_RS33150 [WP_081094753_1].
- H+ + 2 Pyruvate -> (S)-2-Acetolactate + CO2 in the cytosol. Acetolactate synthase (EC 2.2.1.6), encoded by (ilvM [WP_014204160_1] and ilvG [WP_020332584_1]) or (ilvN [WP_020332142_1] and AL536_RS30660 [WP_061056125_1]).
- (R)-2,3-Dihydroxy-3-methylbutanoate + NADP+ <-> (S)-2-Acetolactate + H+ + NADPH in the cytosol. Ketol-acid reductoisomerase (2,3-dihydroxy-3-methylbutanoate) (EC 1.1.1.86), encoded by ilvC [WP_020433563_1].
- 3-Carboxy-2-hydroxy-4-methylpentanoate + NAD+ -> 3-Carboxy-4-methyl-2-oxopentanoate + H+ + NADH in the cytosol. 3-isopropylmalate dehydrogenase (EC 1.1.1.85), encoded by leuB [WP_044363851_1].
- 3-Carboxy-4-methyl-2-oxopentanoate + H+ -> 4-Methyl-2-oxopentanoate + CO2 in the cytosol. 2-Oxo-4-methyl-3-carboxypentanoate decarboxylation (EC 1.1.1.85), encoded by leuB [WP_044363851_1] (can also be spontaneous).
- 3-Carboxy-2-hydroxy-4-methylpentanoate <-> 2-Isopropylmaleate + H2O in the cytosol. 3-isopropylmalate dehydratase (EC 4.2.1.33), encoded by leuD [WP_020332131_1] and leuC [WP_061056123_1].
- L-Threonine -> 2-Oxobutanoate + Ammonium in the cytosol. L-threonine deaminase (EC 4.3.1.19), encoded by AL536_RS35710 [WP_061056469_1] or ilvA [WP_061057050_1].

Genes: ilvM, ilvG, ilvN, AL536_RS30660, AL536_RS24105, ilvD, mmsB, ilvE, leuB, leuD, leuC, leuA, ilvC, AL536_RS33150, AL536_RS35710, ilvA, AL536_RS43180

Subsystem: Valine, leucine, and isoleucine metabolism